One subsystem of AGORA2 Staphylococcus aureus subsp aureus 21259, a genome-scale metabolic model of Staphylococcus aureus subsp aureus 21259, version 2.01: 20 reactions and 19 genes.

reaction | equation | compartment | EC | gene rule | PMID
Deoxyribokinase | ATP + 2-deoxy-D-ribose -> 2-deoxy-D-ribose 5-phosphate(2-) + ADP + proton | cytosol | 2.7.1.15 | SA21259_RS13415 | -
2-Deoxy-D-ribose-5-phosphate acetaldehyde-lyase | 2-deoxy-D-ribose 5-phosphate(2-) <-> Acetaldehyde + Glyceraldehyde 3-phosphate | cytosol | 4.1.2.4 | SA21259_RS14735 or SA21259_RS15780 | -
Transaldolase | Glyceraldehyde 3-phosphate + Sedoheptulose 7-phosphate <-> D-Erythrose 4-phosphate + D-Fructose 6-phosphate | cytosol | 2.2.1.2 | 904744.3.1623_41.peg | -
Sedoheptulose 1,7-bisphosphate D-glyceraldehyde-3-phosphate-lyase | Sedoheptulose 1,7-bisphosphate <-> Dihydroxyacetone phosphate + D-Erythrose 4-phosphate | cytosol | 4.1.2.13 | SA21259_RS07295 or SA21259_RS06015 | -
Transketolase | D-Erythrose 4-phosphate + D-xylulose 5-phosphate(2-) <-> D-Fructose 6-phosphate + Glyceraldehyde 3-phosphate | cytosol | 2.2.1.1 | 904744.3.804_42.peg | -
Transketolase | alpha-D-Ribose 5-phosphate + D-xylulose 5-phosphate(2-) <-> Glyceraldehyde 3-phosphate + Sedoheptulose 7-phosphate | cytosol | 2.2.1.1 | 904744.3.804_42.peg | -
ATPSedoheptulose 7-phosphate 1-phosphotransferase | ATP + Sedoheptulose 7-phosphate -> ADP + proton + Sedoheptulose 1,7-bisphosphate | cytosol | 2.7.1.11 | SA21259_RS11465 | -
2-Deoxy-D-Ribose 1-Phosphate 1, 5-Phosphomutase Ec:5.4.2.7 | 2-Deoxy-D-ribose 1-phosphate <-> 2-deoxy-D-ribose 5-phosphate(2-) | cytosol | 5.4.2.7 | SA21259_RS06960 | -
glucose 6-phosphate dehydrogenase | D-Glucose 6-phosphate + Nicotinamide adenine dinucleotide phosphate -> 6-phospho-D-glucono-1,5-lactone + proton + Nicotinamide adenine dinucleotide phosphate - reduced | cytosol | - | SA21259_RS05060 | -
6-Phosphogluconolactonase | 6-phospho-D-glucono-1,5-lactone + Water -> 6-Phospho-D-gluconate + proton | cytosol | 3.1.1.31 | 904744.3.68_32.peg | -
Phosphogluconate Dehydrogenase | 6-Phospho-D-gluconate + Nicotinamide adenine dinucleotide phosphate -> Carbon dioxide + Nicotinamide adenine dinucleotide phosphate - reduced + D-ribulose 5-phosphate(2-) | cytosol | 1.1.1.351, 1.1.1.44 | 904744.3.311_18.peg | -
Ribulose 5-Phosphate 3-Epimerase | D-ribulose 5-phosphate(2-) <-> D-xylulose 5-phosphate(2-) | cytosol | 5.1.3.1 | SA21259_RS15645 | -
Ribose-5-Phosphate Isomerase | alpha-D-Ribose 5-phosphate <-> D-ribulose 5-phosphate(2-) | cytosol | 5.3.1.6 | 904744.3.1714_39.peg | -
gluconokinase | ATP + D-gluconate -> 6-Phospho-D-gluconate + ADP + proton | cytosol | 2.7.1.12 | SA21259_RS10930 | -
Phosphopentomutase | alpha-D-Ribose 1-phosphate <-> alpha-D-Ribose 5-phosphate | cytosol | 5.4.2.-, 5.4.2.2, 5.4.2.7 | SA21259_RS06960 | -
Phosphoribosylpyrophosphate Synthetase | ATP + alpha-D-Ribose 5-phosphate <-> AMP + proton + 5-Phospho-alpha-D-ribose 1-diphosphate | cytosol | 2.7.6.1 | SA21259_RS10775 | -
Ribokinase | ATP + D-ribose -> ADP + proton + alpha-D-Ribose 5-phosphate | cytosol | 2.7.1.15 | SA21259_RS13415 | -
D-Ribulokinase | ATP + D-ribulose -> ADP + proton + D-ribulose 5-phosphate(2-) | cytosol | 2.7.1.47 | SA21259_RS14555 | -
L-ribulokinase (L-ribulose) | ATP + L-Ribulose -> ADP + proton + L-Ribulose 5-phosphate | cytosol | 2.7.1.16 | SA21259_RS14555 | -
Xylitol Dehydrogenase (D-Xyulose-Forming) | Nicotinamide adenine dinucleotide + xylitol <-> proton + Nicotinamide adenine dinucleotide - reduced + D-xylulose | cytosol | 1.1.1.9 | SA21259_RS06400 or SA21259_RS13480 | -

Subsystem: Pentose phosphate pathway